One subsystem of AGORA2 Streptococcus pneumoniae GA44378, a genome-scale metabolic model of Streptococcus pneumoniae GA44378, version 2.01: 6 reactions and 6 genes.

1. Cytidine Deaminase, EC 3.5.4.5
   Cytidine + H2O + H+ → Ammonium + Uridine  (cytosol)
   Genes: SPAR82_RS07010

2. Pyrimidine-Nucleoside Phosphorylase (Uracil), EC 2.4.2.2, 2.4.2.3
   phosphate + Uridine ⇌ alpha-D-Ribose 1-phosphate + uracil  (cytosol)
   Genes: SPAR82_RS03695

3. DCMP Deaminase, EC 3.5.4.12
   dCMP + H2O + H+ ⇌ dUMP + Ammonium  (cytosol)
   Genes: SPAR82_RS06535

4. Deoxycytidine Deaminase, EC 3.5.4.5
   Deoxycytidine + H2O + H+ → Deoxyuridine + Ammonium  (cytosol)
   Genes: SPAR82_RS07010

5. NAD dependent dihydoorotic acid dehydrogenase
   (S)-dihydroorotate + NAD+ → H+ + NADH + Orotate  (cytosol)
   Genes: 760823.3.896_10.peg or 760823.3.897_11.peg

6. DUTP Diphosphatase, EC 3.6.1.-, 3.6.1.23, 3.6.1.9
   dUTP + H2O → dUMP + H+ + Diphosphate  (cytosol)
   Genes: SPAR82_RS03475

Genes: SPAR82_RS07010, SPAR82_RS06535, 760823.3.896_10.peg, 760823.3.897_11.peg, SPAR82_RS03475, SPAR82_RS03695

Subsystem: Pyrimidine catabolism